Path2Models BMID000000141252: Riboflavin metabolism
Organism: Clostridium novyi (strain NT)
10 reactions and 10 genes.
The model assigns no subsystems; reactions are grouped by the KEGG pathway of their KEGG reaction, so a group may be only a fragment of its pathway. Arrows are two-way because the pipeline did not curate directions.

1. ATP:FMN adenylyltransferase, EC 2.7.7.2
   H(+) + ATP + flavin mononucleotide ⇌ diphosphate(3-) + FAD  (intracellular)
   Genes: NT01CX_RS06210 or MetaCyc_GH98_1264_MONOMER
   KEGG R00161

2. GTP 7,8-8,9-dihydrolase (diphosphate-forming), EC 3.5.4.25
   3 H2O + GTP ⇌ 2 H(+) + diphosphate(3-) + formate + 2,5-diamino-4-hydroxy-6-(5-phosphonatoribosylamino)pyrimidine(3-)  (intracellular)
   Genes: NT01CX_RS11175 or MetaCyc_GH98_2277_MONOMER
   KEGG R00425

3. 2,5-Diamino-6-hydroxy-4-(5-phosphoribosylamino)-pyrimidine 2-aminohydrolase, EC 3.5.4.26
   H(+) + H2O + 2,5-diamino-4-hydroxy-6-(5-phosphonatoribosylamino)pyrimidine(3-) ⇌ NH4(+) + 5-amino-6-(5-phospho-D-ribosylamino)uracil  (intracellular)
   Genes: ribD or MetaCyc_GH98_2279_MONOMER
   KEGG R03459

4. 5-amino-6-(5-phosphoribitylamino)uracil:NADP+ 1'-oxidoreductase, EC 1.1.1.193
   H(+) + 5-amino-6-(5-phospho-D-ribosylamino)uracil + NADPH ⇌ 5-amino-6-(5-phospho-D-ribitylamino)uracil + NADP(+)  (intracellular)
   Genes: ribD or MetaCyc_GH98_2279_MONOMER
   KEGG R03458

5. R07280, EC 3.1.3.-
   5-amino-6-(D-ribitylamino)uracil + phosphate ⇌ 5-amino-6-(5-phospho-D-ribitylamino)uracil + H2O  (intracellular)
   KEGG R07280

6. D-ribulose 5-phosphate formate-lyase (L-3,4-dihydroxybutan-2-one 4-phosphate-forming), EC 4.1.99.12
   H(+) + 1-deoxy-L-glycero-tetrulose 4-phosphate + formate ⇌ D-ribulose 5-phosphate(2-)  (intracellular)
   Genes: NT01CX_RS11175 or MetaCyc_GH98_2277_MONOMER
   KEGG R07281

7. ATP:riboflavin 5'-phosphotransferase, EC 2.7.1.26
   H(+) + flavin mononucleotide + ADP ⇌ riboflavin + ATP  (intracellular)
   Genes: NT01CX_RS06210 or MetaCyc_GH98_1264_MONOMER
   KEGG R00549

8. 6,7-Dimethyl-8-(1-D-ribityl)lumazine:6,7-dimethyl-8-(1-D-ribityl)lumazine 2,3-butanediyltransferase, EC 2.5.1.9
   H(+) + riboflavin + 5-amino-6-(D-ribitylamino)uracil ⇌ H(+) + 2 6,7-dimethyl-8-(1-D-ribityl)lumazine  (intracellular)
   Genes: NT01CX_RS11180 or MetaCyc_GH98_2276_MONOMER or MetaCyc_GH98_2278_MONOMER
   KEGG R00066

9. 5-amino-6-(D-ribitylamino)uracil butanedionetransferase, EC 2.5.1.78, 2.5.1.9
   H(+) + 6,7-dimethyl-8-(1-D-ribityl)lumazine + 2 H2O + phosphate ⇌ H(+) + 1-deoxy-L-glycero-tetrulose 4-phosphate + 5-amino-6-(D-ribitylamino)uracil  (intracellular)
   Genes: ribH or MetaCyc_GH98_2276_MONOMER
   KEGG R04457

10. CTP:riboflavin 5'-phosphotransferase, EC 2.7.1.161
   H(+) + CDP + flavin mononucleotide ⇌ riboflavin + CTP(3-)  (intracellular)
   Genes: NT01CX_RS06210
   KEGG R08574

Genes: NT01CX_RS11175, MetaCyc_GH98_2277_MONOMER, NT01CX_RS06210, MetaCyc_GH98_1264_MONOMER, ribD, MetaCyc_GH98_2279_MONOMER, ribH, MetaCyc_GH98_2276_MONOMER, NT01CX_RS11180, MetaCyc_GH98_2278_MONOMER